UREA CYCLE in an organism or community that the file does not name
Subsystem of R_reduced_model_CF_ZeLa_P4_Bio145 (LewisLabUCSD/iCHO3K), a genome-scale metabolic model of an organism or community that the file does not name. It holds 46 reactions and 44 genes.

1. acetylornithine deacetylase, EC 3.5.1.14, 3.5.1.16
   h2o + n2-acetyl-l-ornithine → acetate + ornithine  (cytosol)
   Genes: LOC100765707

2. glycine amidinotransferase (c), EC 2.1.4.1
   l-argininium(1+) + glycine ⇌ ornithine + guanidinoacetate  (cytosol)
   Genes: Gatm

3. guanidinoacetate N-methyltransferase (c), EC 2.1.1.2
   s-adenosyl-l-methionine + guanidinoacetate ⇌ proton + s-adenosyl-l-homocysteine + creatine cytosol  (cytosol)
   Genes: Gamt

4. ATP Creatine kinase (c), EC 2.7.3.2
   atp c10h12n5o13p3 + creatine cytosol ⇌ proton + adp c10h12n5o10p2 + phosphocreatine  (cytosol)
   Genes: Ckb or Ckm or LOC118237687

5. Creatinine synthase
   phosphocreatine → phosphate + creatinine  (cytosol)

6. Creatine transport to/from mitochondria via diffusion
   creatine cytosol [cytosol] → creatine cytosol [mitochondrion]

7. ATP Creatine kinase, EC 2.7.3.2
   atp c10h12n5o13p3 + creatine cytosol ⇌ proton + adp c10h12n5o10p2 + phosphocreatine  (mitochondrion)
   Genes: Ckmt2 or Ckmt1b

8. Phosphocreatine transport to/from mitochondria via diffusion
   phosphocreatine [mitochondrion] → phosphocreatine [cytosol]

9. Ornithine Decarboxylase, EC 4.1.1.17
   proton + ornithine → co2 + putrescine  (cytosol)
   Genes: Odc1

10. GapFill-R01920, EC 2.5.1.16
   s-adenosylmethioninamine + putrescine ⇌ proton + 5-methylthioadenosine + spermidine  (cytosol)
   Genes: Srm

11. RE0689
   h2o + o2 + spermidine → ammonium + hydrogen peroxide + spermidine monoaldehyde 2  (cytosol)
   Genes: Aoc3

12. RE0690
   h2o + o2 + spermidine monoaldehyde 2 → ammonium + hydrogen peroxide + spermidine dialdehyde  (cytosol)
   Genes: Aoc3

13. RE0828
   h2o + o2 + spermidine → ammonium + hydrogen peroxide + spermidine monoaldehyde 1  (cytosol)
   Genes: Aoc3

14. RE3367
   h2o + o2 + spermidine monoaldehyde 1 → ammonium + hydrogen peroxide + spermidine dialdehyde  (cytosol)
   Genes: LOC100771382 or LOC100763954 or Aoc3

15. RE1897, EC 2.5.1.46
   nicotinamide adenine dinucleotide + spermidine ⇌ proton + nicotinamide adenine dinucleotide - reduced + dehydrospermidine  (cytosol)
   Genes: Dhps

16. dehydrospermidine:N-4-aminobutylidenetransferase
   dehydrospermidine ⇌ 1 3 diaminopropane c3h12n2 + 1-pyrrolinium  (cytosol)
   Genes: Dhps

17. 4-Aminobutanal dehydratase, EC 2.6.1.82
   4-aminobutanal ⇌ h2o + 1-pyrrolinium  (cytosol)

18. spermine synthase, EC 2.5.1.16, 2.5.1.22
   s-adenosylmethioninamine + spermidine → proton + 5-methylthioadenosine + spermine c10h30n4  (cytosol)
   Genes: Sms or LOC100769680 or LOC100765797 or LOC100769528

19. RE0688
   h2o + o2 + spermine c10h30n4 → ammonium + hydrogen peroxide + spermine monoaldehyde  (cytosol)
   Genes: Aoc3

20. RE0827
   h2o + o2 + spermine monoaldehyde → ammonium + hydrogen peroxide + spermine dialdehyde  (cytosol)
   Genes: Aoc3

21. arginase, EC 3.5.3.1
   l-argininium(1+) + h2o → ornithine + urea ch4n2o  (cytosol)
   Genes: Arg1 or Arg2

22. Urea transport via diffusion
   urea ch4n2o [cytosol] ⇌ urea ch4n2o [mitochondrion]
   Genes: Aqp9

23. arginase (m), EC 3.5.3.1
   h2o + l-argininium(1+) → urea ch4n2o + ornithine  (mitochondrion)
   Genes: Arg2

24. ornithine carbamoyltransferase, irreversible, EC 2.1.3.3
   carbamoyl phosphate + ornithine → proton + phosphate + l-citrulline  (mitochondrion)
   Genes: Otc

25. ornithine transaminase reversible (m), EC 2.6.1.13
   2-oxoglutarate + ornithine ⇌ l-glutamate(1-) + l-glutamate 5-semialdehyde  (mitochondrion)
   Genes: Oat

26. L-Glutamate 5-semialdehyde:NAD+ oxidoreductase Arginine and proline metabolism EC:1.5.1.12, EC 1.2.1.88
   h2o + nicotinamide adenine dinucleotide + l-glutamate 5-semialdehyde → 2 proton + l-glutamate(1-) + nicotinamide adenine dinucleotide - reduced  (mitochondrion)
   Genes: Aldh4a1

27. N-acteylglutamate synthase, mitochondrial, EC 2.3.1.1
   acetyl-coa + l-glutamate(1-) → coenzyme a + proton + n-acetyl-l-glutamate  (mitochondrion)
   Genes: Nags

28. glutamate 5-kinase (m), EC 2.7.2.11
   l-glutamate(1-) + atp c10h12n5o13p3 → adp c10h12n5o10p2 + l-glutamate 5-phosphate  (mitochondrion)
   Genes: Aldh18a1

29. glutamate-5-semialdehyde dehydrogenase (m), EC 1.2.1.41
   proton + nicotinamide adenine dinucleotide phosphate - reduced + l-glutamate 5-phosphate → nicotinamide adenine dinucleotide phosphate + phosphate + l-glutamate 5-semialdehyde  (mitochondrion)
   Genes: Aldh18a1

30. HCO3 equilibration reaction, EC 4.2.1.1
   h2o + co2 ⇌ proton + bicarbonate  (cytosol)
   Genes: Ca2 or Ca3 or Ca1 or Ca13 or Ca4 or Ca7 or Ca12 or Ca14

31. HCO3 equilibration reaction, extracellular, EC 4.2.1.1
   co2 + h2o ⇌ proton + bicarbonate  (extracellular space)
   Genes: LOC100752607 or Ca9 or Ca6

32. HCO3 equilibration reaction, mitochondrial, EC 4.2.1.1
   h2o + co2 ⇌ proton + bicarbonate  (mitochondrion)
   Genes: Ca5a or Ca5b

33. pyrroline-5-carboxylate reductase, EC 1.5.1.2, 1.5.99.8
   2 proton + nicotinamide adenine dinucleotide - reduced + 1-pyrroline-5-carboxylate → nicotinamide adenine dinucleotide + l-proline  (cytosol)
   Genes: Pycr2 or Pycr3

34. Carbon-Dioxide:Ammonia Ligase (ADP-Forming, Carbamate-Phosphorylating)
   h2o + ammonium + co2 + 2 atp c10h12n5o13p3 → 3 proton + 2 adp c10h12n5o10p2 + carbamoyl phosphate + phosphate  (mitochondrion)
   Genes: Cps1

35. RE0688
   o2 + h2o + spermine c10h30n4 → spermine monoaldehyde + hydrogen peroxide + ammonium  (extracellular space)
   Genes: LOC100771382 or LOC100763954 or Aoc3

36. RE0827
   o2 + h2o + spermine monoaldehyde → hydrogen peroxide + ammonium + spermine dialdehyde  (extracellular space)
   Genes: LOC100771382 or LOC100763954 or Aoc3

37. RE0688
   h2o + o2 + spermine(4+) → hydrogen peroxide + ammonium + spermine monoaldehyde  (peroxisome)
   Genes: LOC100763954

38. RE0827
   h2o + o2 + spermine monoaldehyde → hydrogen peroxide + ammonium + spermine dialdehyde  (peroxisome)
   Genes: LOC100763954

39. RE0689
   o2 + h2o + spermidine → hydrogen peroxide + ammonium + spermidine monoaldehyde 2  (extracellular space)
   Genes: LOC100771382 or LOC100763954 or Aoc3

40. RE0690
   o2 + h2o + spermidine monoaldehyde 2 → hydrogen peroxide + ammonium + spermidine dialdehyde  (extracellular space)
   Genes: LOC100771382 or LOC100763954 or Aoc3

41. RE0828
   o2 + h2o + spermidine → hydrogen peroxide + ammonium + spermidine monoaldehyde 1  (extracellular space)
   Genes: LOC100771382 or LOC100763954 or Aoc3

42. RE3367
   o2 + h2o + spermidine monoaldehyde 1 → hydrogen peroxide + ammonium + spermidine dialdehyde  (extracellular space)
   Genes: LOC100771382 or LOC100763954

43. Sarcosine dehydrogenase (m)
   flavin adenine dinucleotide oxidized + sarcosine c3h7no2 + 5,6,7,8-tetrahydrofolate → glycine + flavin adenine dinucleotide reduced + 5,10-methylenetetrahydrofolate  (mitochondrion)
   Genes: Sardh

44. glutamine-pyruvate aminotransferase, EC 2.6.1.15
   l-glutamine + pyruvate → l-alanine + 2-oxoglutaramate  (cytosol)

45. glutamine-pyruvate aminotransferase (mitochondrial), EC 2.6.1.15
   pyruvate + l-glutamine → l-alanine + 2-oxoglutaramate  (mitochondrion)

46. 2-Oxoglutaramate amidohydrolase (mitochondrial), EC 3.5.1.111, 3.5.1.3
   h2o + 2-oxoglutaramate → ammonium + 2-oxoglutarate  (mitochondrion)
   Genes: Nit2

Genes: Nags, LOC100765707, Arg1, Arg2, Ckmt2, Ckmt1b, Ckb, Ckm, LOC118237687, Aldh18a1, Gamt, Gatm, Ca2, Ca3, Ca1, Ca13, Ca4, Ca7, Ca12, Ca14, LOC100752607, Ca9, Ca6, Ca5a, Ca5b, Otc, Odc1, Oat, Pycr2, Pycr3, Cps1, Aldh4a1, Aoc3, LOC100771382, LOC100763954, Dhps, Sardh, Srm, Sms, LOC100769680, LOC100765797, LOC100769528, Aqp9, Nit2